# Phenylalanine metabolism - Delftia sp. HK171
KEGG pathway dhk00360
Organism: Delftia sp. HK171 (Prokaryotes > Bacteria > Betaproteobacteria > Delftia)
The steps and any description are KEGG's general ones. This genome's genes are matched to them by orthology.
Class: Metabolism > Amino acid metabolism

Phenylacetate degradation, phenylaxetate => acetyl-CoA/succinyl-CoA (module M00878, partly present)
1) Phenylacetic acid => Phenylacetyl-CoA. ATP + Phenylacetic acid + CoA <=> AMP + Diphosphate + Phenylacetyl-CoA (R02539, EC 6.2.1.30). Catalysed by phenylacetate-CoA ligase: BO996_00410, BO996_04105.
2) Phenylacetyl-CoA => 2-(1,2-Epoxy-1,2-dihydrophenyl)acetyl-CoA. Phenylacetyl-CoA + Oxygen + NADPH + H+ <=> 2-(1,2-Epoxy-1,2-dihydrophenyl)acetyl-CoA + H2O + NADP+ (R09838, EC 1.14.13.149). Catalysed by ring-1,2-phenylacetyl-CoA epoxidase subunit PaaC: BO996_04120; ring-1,2-phenylacetyl-CoA epoxidase subunit PaaD: BO996_04125; ring-1,2-phenylacetyl-CoA epoxidase subunit PaaE: BO996_04130.
3) 2-(1,2-Epoxy-1,2-dihydrophenyl)acetyl-CoA <=> 2-Oxepin-2(3H)-ylideneacetyl-CoA (R09837, EC 5.3.3.18). Catalysed by 2-(1,2-epoxy-1,2-dihydrophenyl)acetyl-CoA isomerase: BO996_00420, BO996_02015, BO996_02865, BO996_22010.
4) 2-Oxepin-2(3H)-ylideneacetyl-CoA => 3-Oxo-5,6-dehydrosuberyl-CoA semialdehyde. Reaction R09836. No gene is listed for this step.
5) 3-Oxo-5,6-dehydrosuberyl-CoA semialdehyde => 3-Oxo-5,6-dehydrosuberyl-CoA. Reaction R09820. No gene is listed for this step.
6) 3-Oxo-5,6-dehydrosuberyl-CoA => 5-Carboxy-2-pentenoyl-CoA. 3-Oxo-5,6-dehydrosuberyl-CoA + CoA <=> 5-Carboxy-2-pentenoyl-CoA + Acetyl-CoA (R09839, EC 2.3.1.223). Catalysed by 2-(1,2-epoxy-1,2-dihydrophenyl)acetyl-CoA isomerase: BO996_00420, BO996_02015, BO996_02865, BO996_22010.
7) 5-Carboxy-2-pentenoyl-CoA => (3S)-3-Hydroxyadipyl-CoA. 5-Carboxy-2-pentenoyl-CoA + H2O <=> (3S)-3-Hydroxyadipyl-CoA (R06942, EC 4.2.1.17). Catalysed by enoyl-CoA hydratase: BO996_07690.
8) (3S)-3-Hydroxyadipyl-CoA => 3-Oxoadipyl-CoA. (3S)-3-Hydroxyadipyl-CoA + NAD+ <=> 3-Oxoadipyl-CoA + NADH + H+ (R06941, EC 1.1.1.157). Catalysed by 3-hydroxybutyryl-CoA dehydrogenase: BO996_06115, BO996_15075, BO996_28010.
9) 3-Oxoadipyl-CoA => Succinyl-CoA. Reaction R00829. No gene is listed for this step.

Further reactions
* trans-Cinnamate => cis-3-(3-Carboxyethenyl)-3,5-cyclohexadiene-1,2-diol. trans-Cinnamate + Oxygen + NADH + H+ <=> cis-3-(3-Carboxyethenyl)-3,5-cyclohexadiene-1,2-diol + NAD+ (R06783, EC 1.14.12.19). Catalysed by 3-phenylpropionate/trans-cinnamate dioxygenase ferredoxin reductase component: BO996_10970.
* trans-3-Hydroxycinnamate => trans-2,3-Dihydroxycinnamate. trans-3-Hydroxycinnamate + Oxygen + NADH + H+ <=> trans-2,3-Dihydroxycinnamate + H2O + NAD+ (R06787, EC 1.14.13.127). Catalysed by 3-(3-hydroxy-phenyl)propionate hydroxylase: BO996_00370, BO996_18345.
* 3-(3-Hydroxyphenyl)propanoic acid => 3-(2,3-Dihydroxyphenyl)propanoate. 3-(3-Hydroxyphenyl)propanoic acid + Oxygen + NADH + H+ <=> 3-(2,3-Dihydroxyphenyl)propanoate + H2O + NAD+ (R06786, EC 1.14.13.127). Catalysed by 3-(3-hydroxy-phenyl)propionate hydroxylase: BO996_00370, BO996_18345.
* Phenylpropanoate => cis-3-(Carboxy-ethyl)-3,5-cyclo-hexadiene-1,2-diol. Phenylpropanoate + Oxygen + NADH + H+ <=> cis-3-(Carboxy-ethyl)-3,5-cyclo-hexadiene-1,2-diol + NAD+ (R06782, EC 1.14.12.19). Catalysed by 3-phenylpropionate/trans-cinnamate dioxygenase ferredoxin reductase component: BO996_10970.
* Phenylacetyl-CoA => Phenylacetic acid. Phenylacetyl-CoA + H2O <=> Phenylacetic acid + CoA (R09840, EC 3.1.2.-). Catalysed by acyl-CoA thioesterase: BO996_00415.
* Phenylpyruvate <=> L-Phenylalanine. L-Phenylalanine + 2-Oxoglutarate <=> Phenylpyruvate + L-Glutamate (R00694, EC 2.6.1.1, 2.6.1.57, 2.6.1.9). Catalysed by aspartate aminotransferase: BO996_27015; histidinol-phosphate aminotransferase: BO996_02225, BO996_12940, BO996_25695; aromatic-amino-acid transaminase: BO996_10105, BO996_18315.
* D-Phenylalanine => Phenylpyruvate. D-Phenylalanine + H2O + Quinone <=> Phenylpyruvate + Ammonia + Hydroquinone (R01374, EC 1.4.5.1). Catalysed by D-amino-acid dehydrogenase: BO996_00620, BO996_02650, BO996_14420, BO996_22690.
* Phenylpyruvate => 2-Hydroxyphenylacetate. Phenylpyruvate + Oxygen <=> 2-Hydroxyphenylacetate + CO2 (R01372, EC 1.13.11.27). Catalysed by 4-hydroxyphenylpyruvate dioxygenase: BO996_20090, BO996_21885.
* Phenylacetaldehyde <=> Phenylacetic acid. Phenylacetaldehyde + NAD+ + H2O <=> Phenylacetic acid + NADH + H+ (R02536, EC 1.2.1.39). Catalysed by phenylacetaldehyde dehydrogenase: BO996_15345.
* 2-Phenylacetamide => Phenylacetic acid. 2-Phenylacetamide + H2O <=> Phenylacetic acid + Ammonia (R02540, EC 3.5.1.4). Catalysed by amidase: BO996_13050, amiE (BO996_16520), BO996_24620.
* L-Phenylalanine => L-Tyrosine. Tetrahydrobiopterin + L-Phenylalanine + Oxygen <=> Dihydrobiopterin + L-Tyrosine + H2O (R01795, EC 1.14.16.1). Catalysed by phenylalanine-4-hydroxylase: BO996_06455.

Other genes on the map
* BO996_04110: 1,2-phenylacetyl-CoA epoxidase subunit
* BO996_04115: 1,2-phenylacetyl-CoA epoxidase subunit
